Lactobacillus heilongjiangensis DSM 28069 (Tjmoutinho/Lactobacillus): Vitamin B6 metabolism
Organism: Companilactobacillus heilongjiangensis
7 reactions and 5 genes.
The model file names no subsystems; reactions are grouped by the subsystem or pathway that their identifiers have in BiGG, VMH, KEGG or MetaCyc, so a group may be only a fragment of its pathway.

1. D-erythrose 4-phosphate:NAD+ oxidoreductase, EC 1.2.1.72
   H2O + NAD + D-Erythrose4-phosphate -> NADH + 2 H+ + 4-Phosphoerythronate  (cytosol)
   Genes: 1074467_._3_._peg_._2304 or 1074467_._3_._peg_._2383

2. ATP:pyridoxal 5'-phosphotransferase, EC 2.7.1.35
   ATP + Pyridoxal <-> ADP + Pyridoxal phosphate + H+  (cytosol)
   Genes: 1074467_._3_._peg_._94

3. O-Phospho-4-hydroxy-L-threonine phospho-lyase (adding water), EC 4.2.3.1
   H2O + 4-(Phosphonooxy)-threonine -> Phosphate + 4-Hydroxy-L-threonine  (cytosol)
   Genes: 1074467_._3_._peg_._93

4. ATP:pyridoxine 5'-phosphotransferase, EC 2.7.1.-, 2.7.1.35
   ATP + Pyridoxol <-> ADP + H+ + Pyridoxine phosphate  (cytosol)
   Genes: 1074467_._3_._peg_._94

5. ATP:pyridoxal 5'-phosphotransferase, EC 2.7.1.35
   ATP + PM <-> ADP + H+ + Pyridoxamine phosphate  (cytosol)
   Genes: 1074467_._3_._peg_._94

6. O-Phospho-4-hydroxy-L-threonine:2-oxoglutarate aminotransferase, EC 2.6.1.52
   2-Oxoglutarate + 4-(Phosphonooxy)-threonine <-> L-Glutamate + 2-Oxo-3-hydroxy-4-phosphobutanoate  (cytosol)
   Genes: 1074467_._3_._peg_._755

7. Pyridoxal 5-phosphate synthase
   L-Glutamine + Glyceraldehyde3-phosphate + D-Ribulose5-phosphate -> 3 H2O + Phosphate + Pyridoxal phosphate + L-Glutamate + H+  (cytosol)